A KEGG organism pathway
Organism: Microterricola viridarii (Prokaryotes > Bacteria > Actinomycetota > Microterricola) (part 1 of 2)
Genes are placed on KEGG's reference pathway by orthology. The organism may not use every step.

## Reaction sequence 1
Step 1: Pyruvate <=> (S)-2-Acetolactate. (S)-2-Acetolactate + CO2 <=> 2 Pyruvate (R00226, EC 2.2.1.6). Catalysed by acetolactate synthase I/II/III large subunit: AWU67_03505, AWU67_11405; acetolactate synthase I/III small subunit: AWU67_03510.
Step 2: (S)-2-Acetolactate <=> 3-Hydroxy-3-methyl-2-oxobutanoic acid (R05071, EC 1.1.1.86). Catalysed by ketol-acid reductoisomerase: AWU67_03515.
Step 3: 3-Hydroxy-3-methyl-2-oxobutanoic acid <=> (R)-2,3-Dihydroxy-3-methylbutanoate. (R)-2,3-Dihydroxy-3-methylbutanoate + NADP+ <=> 3-Hydroxy-3-methyl-2-oxobutanoic acid + NADPH + H+ (R04440, EC 1.1.1.86). Catalysed by ketol-acid reductoisomerase: AWU67_03515.
* Alternative to steps 2-3: (S)-2-Acetolactate => (R)-2,3-Dihydroxy-3-methylbutanoate. (R)-2,3-Dihydroxy-3-methylbutanoate + NADP+ <=> (S)-2-Acetolactate + NADPH + H+ (R04439, EC 1.1.1.86). Catalysed by ketol-acid reductoisomerase: AWU67_03515.
Step 4: (R)-2,3-Dihydroxy-3-methylbutanoate <=> 3-Methyl-2-oxobutanoic acid. (R)-2,3-Dihydroxy-3-methylbutanoate <=> 3-Methyl-2-oxobutanoic acid + H2O (R04441, EC 4.2.1.9). Catalysed by dihydroxy-acid dehydratase: AWU67_03500.
Step 5: 3-Methyl-2-oxobutanoic acid <=> L-Valine. L-Valine + 2-Oxoglutarate <=> 3-Methyl-2-oxobutanoic acid + L-Glutamate (R01214, EC 2.6.1.42). Catalysed by branched-chain amino acid aminotransferase: AWU67_03865.
Step 6: New starting compound: 2-Oxobutanoate <=> (S)-2-Aceto-2-hydroxybutanoate. Pyruvate + 2-Oxobutanoate <=> (S)-2-Aceto-2-hydroxybutanoate + CO2 (R08648, EC 2.2.1.6). Catalysed by acetolactate synthase I/II/III large subunit: AWU67_03505, AWU67_11405; acetolactate synthase I/III small subunit: AWU67_03510.
Step 7: (S)-2-Aceto-2-hydroxybutanoate <=> (R)-3-Hydroxy-3-methyl-2-oxopentanoate (R05069, EC 1.1.1.86). Catalysed by ketol-acid reductoisomerase: AWU67_03515.
Step 8: (R)-3-Hydroxy-3-methyl-2-oxopentanoate <=> (R)-2,3-Dihydroxy-3-methylpentanoate. (R)-2,3-Dihydroxy-3-methylpentanoate + NADP+ <=> (R)-3-Hydroxy-3-methyl-2-oxopentanoate + NADPH + H+ (R05068, EC 1.1.1.86). Catalysed by ketol-acid reductoisomerase: AWU67_03515.
Step 9: (R)-2,3-Dihydroxy-3-methylpentanoate <=> (S)-3-Methyl-2-oxopentanoic acid. (R)-2,3-Dihydroxy-3-methylpentanoate <=> (S)-3-Methyl-2-oxopentanoic acid + H2O (R05070, EC 4.2.1.9). Catalysed by dihydroxy-acid dehydratase: AWU67_03500.
Step 10: (S)-3-Methyl-2-oxopentanoic acid <=> L-Isoleucine. L-Isoleucine + 2-Oxoglutarate <=> (S)-3-Methyl-2-oxopentanoic acid + L-Glutamate (R02199, EC 2.6.1.42). Catalysed by branched-chain amino acid aminotransferase: AWU67_03865.

## Reaction sequence 2
Step 1: 5-Phospho-alpha-D-ribose 1-diphosphate <=> 1-(5-Phospho-D-ribosyl)-ATP. 1-(5-Phospho-D-ribosyl)-ATP + Diphosphate <=> ATP + 5-Phospho-alpha-D-ribose 1-diphosphate (R01071, EC 2.4.2.17). Catalysed by ATP phosphoribosyltransferase: AWU67_05320.
Step 2: 1-(5-Phospho-D-ribosyl)-ATP <=> Phosphoribosyl-AMP. 1-(5-Phospho-D-ribosyl)-ATP + H2O <=> Phosphoribosyl-AMP + Diphosphate (R04035, EC 3.6.1.31). Catalysed by phosphoribosyl-ATP pyrophosphohydrolase: hisE (AWU67_05315).
Step 3: Phosphoribosyl-AMP <=> 5-(5-Phospho-D-ribosylaminoformimino)-1-(5-phosphoribosyl)-imidazole-4-carboxamide. Phosphoribosyl-AMP + H2O <=> 5-(5-Phospho-D-ribosylaminoformimino)-1-(5-phosphoribosyl)-imidazole-4-carboxamide (R04037, EC 3.5.4.19). Catalysed by phosphoribosyl-AMP cyclohydrolase: AWU67_05330.
Step 4: 5-(5-Phospho-D-ribosylaminoformimino)-1-(5-phosphoribosyl)-imidazole-4-carboxamide <=> N-(5'-Phospho-D-1'-ribulosylformimino)-5-amino-1-(5''-phospho-D-ribosyl)-4-imidazolecarboxamide (R04640, EC 5.3.1.16). Catalysed by phosphoribosyl isomerase A: AWU67_08765.
Step 5: N-(5'-Phospho-D-1'-ribulosylformimino)-5-amino-1-(5''-phospho-D-ribosyl)-4-imidazolecarboxamide <=> D-erythro-1-(Imidazol-4-yl)glycerol 3-phosphate. N-(5'-Phospho-D-1'-ribulosylformimino)-5-amino-1-(5''-phospho-D-ribosyl)-4-imidazolecarboxamide + L-Glutamine <=> D-erythro-1-(Imidazol-4-yl)glycerol 3-phosphate + 1-(5'-Phosphoribosyl)-5-amino-4-imidazolecarboxamide + L-Glutamate (R04558, EC 4.3.2.10). Catalysed by imidazole glycerol-phosphate synthase subunit HisF: AWU67_05325; imidazole glycerol-phosphate synthase subunit HisH: AWU67_08770.
Step 6: D-erythro-1-(Imidazol-4-yl)glycerol 3-phosphate <=> 3-(Imidazol-4-yl)-2-oxopropyl phosphate. D-erythro-1-(Imidazol-4-yl)glycerol 3-phosphate <=> 3-(Imidazol-4-yl)-2-oxopropyl phosphate + H2O (R03457, EC 4.2.1.19). Catalysed by imidazoleglycerol-phosphate dehydratase: AWU67_08775.
Step 7: 3-(Imidazol-4-yl)-2-oxopropyl phosphate <=> L-Histidinol phosphate. L-Histidinol phosphate + 2-Oxoglutarate <=> 3-(Imidazol-4-yl)-2-oxopropyl phosphate + L-Glutamate (R03243, EC 2.6.1.9). Catalysed by histidinol-phosphate aminotransferase: AWU67_08780, AWU67_14300, AWU67_15805.
Step 8: L-Histidinol phosphate <=> L-Histidinol. L-Histidinol phosphate + H2O <=> L-Histidinol + Orthophosphate (R03013, EC 3.1.3.15). Catalysed by histidinol-phosphatase: AWU67_03415.
Step 9: L-Histidinol <=> L-Histidinal. L-Histidinol + NAD+ <=> L-Histidinal + NADH + H+ (R03012, EC 1.1.1.23). Catalysed by histidinol dehydrogenase: AWU67_07310.
Step 10: L-Histidinal <=> L-Histidine. L-Histidinal + H2O + NAD+ <=> L-Histidine + NADH + H+ (R01163, EC 1.1.1.23). Catalysed by histidinol dehydrogenase: AWU67_07310.

## Reaction sequence 3
Step 1: GTP <=> 2,5-Diamino-6-(5-phospho-D-ribosylamino)pyrimidin-4(3H)-one. GTP + 4 H2O <=> Formate + 2,5-Diamino-6-(5-phospho-D-ribosylamino)pyrimidin-4(3H)-one + 2 Orthophosphate (R00425, EC 3.5.4.25). Catalysed by 3,4-dihydroxy 2-butanone 4-phosphate synthase / GTP cyclohydrolase II: AWU67_01660.
Step 2: 2,5-Diamino-6-(5-phospho-D-ribosylamino)pyrimidin-4(3H)-one <=> 5-Amino-6-(5'-phosphoribosylamino)uracil. 2,5-Diamino-6-(5-phospho-D-ribosylamino)pyrimidin-4(3H)-one + H2O <=> 5-Amino-6-(5'-phosphoribosylamino)uracil + Ammonia (R03459, EC 3.5.4.26). Catalysed by diaminohydroxyphosphoribosylaminopyrimidine deaminase / 5-amino-6-(5-phosphoribosylamino)uracil reductase: AWU67_01670.
Step 3: 5-Amino-6-(5'-phosphoribosylamino)uracil <=> 5-Amino-6-(5'-phospho-D-ribitylamino)uracil. 5-Amino-6-(5'-phospho-D-ribitylamino)uracil + NADP+ <=> 5-Amino-6-(5'-phosphoribosylamino)uracil + NADPH + H+ (R03458, EC 1.1.1.193). Catalysed by diaminohydroxyphosphoribosylaminopyrimidine deaminase / 5-amino-6-(5-phosphoribosylamino)uracil reductase: AWU67_01670.
Step 4: 5-Amino-6-(5'-phospho-D-ribitylamino)uracil <=> 5-Amino-6-(1-D-ribitylamino)uracil. 5-Amino-6-(5'-phospho-D-ribitylamino)uracil + H2O <=> 5-Amino-6-(1-D-ribitylamino)uracil + Orthophosphate (R07280, EC 3.1.3.104). Catalysed by 5-amino-6-(5-phospho-D-ribitylamino)uracil phosphatase: AWU67_13730.
Step 5: New starting compound: D-Ribulose 5-phosphate <=> L-3,4-Dihydroxybutan-2-one 4-phosphate. D-Ribulose 5-phosphate <=> L-3,4-Dihydroxybutan-2-one 4-phosphate + Formate (R07281, EC 4.1.99.12). Catalysed by 3,4-dihydroxy 2-butanone 4-phosphate synthase / GTP cyclohydrolase II: AWU67_01660.
Step 6: 5-Amino-6-(1-D-ribitylamino)uracil + L-3,4-Dihydroxybutan-2-one 4-phosphate <=> 6,7-Dimethyl-8-(D-ribityl)lumazine. 5-Amino-6-(1-D-ribitylamino)uracil + L-3,4-Dihydroxybutan-2-one 4-phosphate <=> 6,7-Dimethyl-8-(D-ribityl)lumazine + 2 H2O + Orthophosphate (R04457, EC 2.5.1.78). Catalysed by 6,7-dimethyl-8-ribityllumazine synthase: AWU67_01655.
Step 7: 6,7-Dimethyl-8-(D-ribityl)lumazine <=> Riboflavin. 2 6,7-Dimethyl-8-(D-ribityl)lumazine <=> Riboflavin + 5-Amino-6-(1-D-ribitylamino)uracil (R00066, EC 2.5.1.9). Catalysed by riboflavin synthase: AWU67_01665.
Step 8: Riboflavin <=> FMN. ATP + Riboflavin <=> ADP + FMN (R00549, EC 2.7.1.26). Catalysed by riboflavin kinase / FMN adenylyltransferase: AWU67_03660.
Step 9: FMN <=> FAD. ATP + FMN <=> Diphosphate + FAD (R00161, EC 2.7.7.2). Catalysed by riboflavin kinase / FMN adenylyltransferase: AWU67_03660.

## Reaction sequence 4
Step 1: D-Glyceraldehyde 3-phosphate + Pyruvate <=> 1-Deoxy-D-xylulose 5-phosphate. Pyruvate + D-Glyceraldehyde 3-phosphate <=> 1-Deoxy-D-xylulose 5-phosphate + CO2 (R05636, EC 2.2.1.7). Catalysed by 1-deoxy-D-xylulose-5-phosphate synthase: AWU67_04945.
Step 2: 1-Deoxy-D-xylulose 5-phosphate <=> 2-C-Methyl-D-erythritol 4-phosphate. 2-C-Methyl-D-erythritol 4-phosphate + NADP+ <=> 1-Deoxy-D-xylulose 5-phosphate + NADPH + H+ (R05688, EC 1.1.1.267). Catalysed by 1-deoxy-D-xylulose-5-phosphate reductoisomerase: AWU67_02890.
Step 3: 2-C-Methyl-D-erythritol 4-phosphate <=> 4-(Cytidine 5'-diphospho)-2-C-methyl-D-erythritol. 2-C-Methyl-D-erythritol 4-phosphate + CTP <=> 4-(Cytidine 5'-diphospho)-2-C-methyl-D-erythritol + Diphosphate (R05633, EC 2.7.7.60). Catalysed by 2-C-methyl-D-erythritol 4-phosphate cytidylyltransferase / 2-C-methyl-D-erythritol 2,4-cyclodiphosphate synthase: AWU67_10980.
Step 4: 4-(Cytidine 5'-diphospho)-2-C-methyl-D-erythritol <=> 2-Phospho-4-(cytidine 5'-diphospho)-2-C-methyl-D-erythritol. 4-(Cytidine 5'-diphospho)-2-C-methyl-D-erythritol + ATP <=> 2-Phospho-4-(cytidine 5'-diphospho)-2-C-methyl-D-erythritol + ADP (R05634, EC 2.7.1.148). Catalysed by 4-diphosphocytidyl-2-C-methyl-D-erythritol kinase: AWU67_09900.
Step 5: 2-Phospho-4-(cytidine 5'-diphospho)-2-C-methyl-D-erythritol <=> 2-C-Methyl-D-erythritol 2,4-cyclodiphosphate. 2-Phospho-4-(cytidine 5'-diphospho)-2-C-methyl-D-erythritol <=> 2-C-Methyl-D-erythritol 2,4-cyclodiphosphate + CMP (R05637, EC 4.6.1.12). Catalysed by 2-C-methyl-D-erythritol 4-phosphate cytidylyltransferase / 2-C-methyl-D-erythritol 2,4-cyclodiphosphate synthase: AWU67_10980.
Step 6: 2-C-Methyl-D-erythritol 2,4-cyclodiphosphate <=> 1-Hydroxy-2-methyl-2-butenyl 4-diphosphate. 2-C-Methyl-D-erythritol 2,4-cyclodiphosphate + 2 Reduced ferredoxin <=> 1-Hydroxy-2-methyl-2-butenyl 4-diphosphate + H2O + 2 Oxidized ferredoxin (R08689, EC 1.17.7.1). Catalysed by (E)-4-hydroxy-3-methylbut-2-enyl-diphosphate synthase: AWU67_09140. Alternatively: 1-Hydroxy-2-methyl-2-butenyl 4-diphosphate + H2O + Oxidized flavodoxin <=> 2-C-Methyl-D-erythritol 2,4-cyclodiphosphate + Reduced flavodoxin (R10859, EC 1.17.7.3). Catalysed by (E)-4-hydroxy-3-methylbut-2-enyl-diphosphate synthase: AWU67_09140.
Step 7: 1-Hydroxy-2-methyl-2-butenyl 4-diphosphate <=> Isopentenyl diphosphate. 1-Hydroxy-2-methyl-2-butenyl 4-diphosphate + 2 Reduced ferredoxin + 2 H+ <=> Isopentenyl diphosphate + 2 Oxidized ferredoxin + H2O (R05884, EC 1.17.7.4). Catalysed by 4-hydroxy-3-methylbut-2-en-1-yl diphosphate reductase: AWU67_09490.
Step 8: Isopentenyl diphosphate <=> Dimethylallyl diphosphate (R01123, EC 5.3.3.2). Catalysed by isopentenyl-diphosphate Delta-isomerase: AWU67_14905.

## Reaction sequence 5
Step 1: Phosphoenolpyruvate + D-Erythrose 4-phosphate <=> 2-Dehydro-3-deoxy-D-arabino-heptonate 7-phosphate. Phosphoenolpyruvate + D-Erythrose 4-phosphate + H2O <=> 2-Dehydro-3-deoxy-D-arabino-heptonate 7-phosphate + Orthophosphate (R01826, EC 2.5.1.54). Catalysed by 3-deoxy-7-phosphoheptulonate synthase: AWU67_07445.
Step 2: 2-Dehydro-3-deoxy-D-arabino-heptonate 7-phosphate <=> 3-Dehydroquinate. 2-Dehydro-3-deoxy-D-arabino-heptonate 7-phosphate <=> 3-Dehydroquinate + Orthophosphate (R03083, EC 4.2.3.4). Catalysed by 3-dehydroquinate synthase: AWU67_05200.
Step 3: 3-Dehydroquinate <=> 3-Dehydroshikimate. 3-Dehydroquinate <=> 3-Dehydroshikimate + H2O (R03084, EC 4.2.1.10). Catalysed by 3-dehydroquinate dehydratase II: AWU67_05210.
Step 4: 3-Dehydroshikimate <=> Shikimate. Shikimate + NADP+ <=> 3-Dehydroshikimate + NADPH + H+ (R02413, EC 1.1.1.25). Catalysed by shikimate dehydrogenase: AWU67_00180.
Step 5: Shikimate <=> Shikimate 3-phosphate. ATP + Shikimate <=> ADP + Shikimate 3-phosphate (R02412, EC 2.7.1.71). Catalysed by shikimate kinase: AWU67_05195.
Step 6: Shikimate 3-phosphate <=> 5-O-(1-Carboxyvinyl)-3-phosphoshikimate. Phosphoenolpyruvate + Shikimate 3-phosphate <=> Orthophosphate + 5-O-(1-Carboxyvinyl)-3-phosphoshikimate (R03460, EC 2.5.1.19). Catalysed by 3-phosphoshikimate 1-carboxyvinyltransferase: AWU67_02265.
Step 7: 5-O-(1-Carboxyvinyl)-3-phosphoshikimate <=> Chorismate. 5-O-(1-Carboxyvinyl)-3-phosphoshikimate <=> Chorismate + Orthophosphate (R01714, EC 4.2.3.5). Catalysed by chorismate synthase: AWU67_05190.

## Reaction sequence 6
Step 1: L-Aspartate <=> 4-Phospho-L-aspartate. ATP + L-Aspartate <=> ADP + 4-Phospho-L-aspartate (R00480, EC 2.7.2.4). Catalysed by aspartate kinase: AWU67_11710.
Step 2: 4-Phospho-L-aspartate <=> L-Aspartate 4-semialdehyde. L-Aspartate 4-semialdehyde + Orthophosphate + NADP+ <=> 4-Phospho-L-aspartate + NADPH + H+ (R02291, EC 1.2.1.11). Catalysed by aspartate-semialdehyde dehydrogenase: AWU67_11705.
Step 3: L-Aspartate 4-semialdehyde <=> L-Homoserine. L-Homoserine + NAD+ <=> L-Aspartate 4-semialdehyde + NADH + H+ (R01773, EC 1.1.1.3). Catalysed by homoserine dehydrogenase: AWU67_02680. Alternatively: L-Homoserine + NADP+ <=> L-Aspartate 4-semialdehyde + NADPH + H+ (R01775, EC 1.1.1.3). Catalysed by homoserine dehydrogenase: AWU67_02680.
Step 4: L-Homoserine <=> O-Phospho-L-homoserine. ATP + L-Homoserine <=> ADP + O-Phospho-L-homoserine (R01771, EC 2.7.1.39). Catalysed by homoserine kinase: AWU67_02690.
Step 5: O-Phospho-L-homoserine <=> L-Threonine. O-Phospho-L-homoserine + H2O <=> L-Threonine + Orthophosphate (R01466, EC 4.2.3.1). Catalysed by threonine synthase: AWU67_02685.

## Reaction sequence 7
Step 1: Ammonia <=> L-Glutamine. ATP + L-Glutamate + Ammonia <=> ADP + Orthophosphate + L-Glutamine (R00253, EC 6.3.1.2). Catalysed by glutamine synthetase: AWU67_03785, AWU67_06480, AWU67_06490, AWU67_15580.
Step 2: L-Glutamine <=> Carbamoyl phosphate. 2 ATP + L-Glutamine + HCO3- + H2O <=> 2 ADP + Orthophosphate + L-Glutamate + Carbamoyl phosphate (R00575, EC 6.3.5.5). Catalysed by carbamoyl-phosphate synthase large subunit: carB (AWU67_05265); carbamoyl-phosphate synthase small subunit: AWU67_05260.
Step 3: Carbamoyl phosphate <=> L-Citrulline. Carbamoyl phosphate + L-Ornithine <=> Orthophosphate + L-Citrulline (R01398, EC 2.1.3.3). Catalysed by ornithine carbamoyltransferase: AWU67_08690.
Step 4: L-Citrulline <=> N-(L-Arginino)succinate. ATP + L-Citrulline + L-Aspartate <=> AMP + Diphosphate + N-(L-Arginino)succinate (R01954, EC 6.3.4.5). Catalysed by argininosuccinate synthase: AWU67_11990.
Step 5: N-(L-Arginino)succinate <=> L-Arginine. N-(L-Arginino)succinate <=> Fumarate + L-Arginine (R01086, EC 4.3.2.1). Catalysed by argininosuccinate lyase: AWU67_08685.
Step 6: L-Arginine <=> CO2 + Ammonia. L-Arginine + 2 H2O <=> L-Ornithine + CO2 + 2 Ammonia (R13308, EC 3.5.3.27). Catalysed by arginine dihydrolase: AWU67_15275.

## Reaction sequence 8 (genes listed for only part of it)
Step 1: Acetyl-CoA + Oxaloacetate <=> Citrate. Citrate + CoA <=> Acetyl-CoA + H2O + Oxaloacetate (R00351, EC 2.3.3.1, 2.3.3.5). Catalysed by citrate synthase: AWU67_09190; 2-methylcitrate synthase: AWU67_15030.
Step 2: Citrate <=> cis-Aconitate. Citrate <=> cis-Aconitate + H2O (R01325, EC 4.2.1.3). Catalysed by aconitate hydratase A / 2-methylisocitrate dehydratase: acnA (AWU67_04900).
Step 3: cis-Aconitate <=> Isocitrate. Isocitrate <=> cis-Aconitate + H2O (R01900, EC 4.2.1.3). Catalysed by aconitate hydratase A / 2-methylisocitrate dehydratase: acnA.
Step 4: Isocitrate <=> Glyoxylate. Isocitrate <=> Succinate + Glyoxylate (R00479, EC 4.1.3.1). Catalysed by isocitrate/methylisocitrate lyase: AWU67_12785.
Step 5: Acetyl-CoA + Glyoxylate => (S)-Malate. Reaction R00472 or R00473 then R10612. No gene is listed for this step.
Step 6: (S)-Malate <=> Oxaloacetate. (S)-Malate + NAD+ <=> Oxaloacetate + NADH + H+ (R00342, EC 1.1.1.37). Catalysed by malate dehydrogenase: AWU67_00270.

## Reaction sequence 9
Step 1: L-Valine <=> 3-Methyl-2-oxobutanoic acid. Reaction R01214 (AWU67_03865), as in step 5 of reaction sequence 1.
Step 2: 3-Methyl-2-oxobutanoic acid <=> 2-Dehydropantoate. 5,10-Methylenetetrahydrofolate + 3-Methyl-2-oxobutanoic acid + H2O <=> Tetrahydrofolate + 2-Dehydropantoate (R01226, EC 2.1.2.11). Catalysed by 3-methyl-2-oxobutanoate hydroxymethyltransferase: AWU67_06495.
Step 3: 2-Dehydropantoate <=> (R)-Pantoate. (R)-Pantoate + NADP+ <=> 2-Dehydropantoate + NADPH + H+ (R02472, EC 1.1.1.169). Catalysed by 2-dehydropantoate 2-reductase: AWU67_03640.
Step 4: New starting compound: L-Aspartate <=> beta-Alanine. L-Aspartate <=> beta-Alanine + CO2 (R00489, EC 4.1.1.11, 4.1.1.15). Catalysed by aspartate 1-decarboxylase: AWU67_14970; glutamate decarboxylase: AWU67_14005.
Step 5: (R)-Pantoate + beta-Alanine <=> Pantothenate. ATP + (R)-Pantoate + beta-Alanine <=> AMP + Diphosphate + Pantothenate (R02473, EC 6.3.2.1). Catalysed by pantoate--beta-alanine ligase: AWU67_00435.

## Reaction sequence 10
Step 1: 3-Methyl-2-oxobutanoic acid + Acetyl-CoA <=> alpha-Isopropylmalate. alpha-Isopropylmalate + CoA <=> Acetyl-CoA + 3-Methyl-2-oxobutanoic acid + H2O (R01213, EC 2.3.3.13). Catalysed by 2-isopropylmalate synthase: AWU67_07055.
Step 2: alpha-Isopropylmalate <=> (2R,3S)-3-Isopropylmalate. alpha-Isopropylmalate <=> 2-Isopropylmaleate + H2O (R03968, EC 4.2.1.33). Catalysed by 3-isopropylmalate/(R)-2-methylmalate dehydratase large subunit: AWU67_03975; 3-isopropylmalate/(R)-2-methylmalate dehydratase small subunit: AWU67_03980. Then: (2R,3S)-3-Isopropylmalate <=> 2-Isopropylmaleate + H2O (R04001, EC 4.2.1.33). Catalysed by 3-isopropylmalate/(R)-2-methylmalate dehydratase large subunit: AWU67_03975; 3-isopropylmalate/(R)-2-methylmalate dehydratase small subunit: AWU67_03980.
Step 3: (2R,3S)-3-Isopropylmalate => 4-Methyl-2-oxopentanoate. (2R,3S)-3-Isopropylmalate + NAD+ <=> (2S)-2-Isopropyl-3-oxosuccinate + NADH + H+ (R04426, EC 1.1.1.85). Catalysed by 3-isopropylmalate dehydrogenase: AWU67_03860. Then: 4-Methyl-2-oxopentanoate + CO2 <=> (2S)-2-Isopropyl-3-oxosuccinate (R01652). Non-enzymatic.

## Reaction sequence 11
Step 1: D-Glucose 1-phosphate <=> dTDP-glucose. dTTP + D-Glucose 1-phosphate <=> Diphosphate + dTDP-glucose (R02328, EC 2.7.7.24). Catalysed by glucose-1-phosphate thymidylyltransferase: AWU67_01920.
Step 2: dTDP-glucose <=> dTDP-4-oxo-6-deoxy-D-glucose. dTDP-glucose <=> dTDP-4-oxo-6-deoxy-D-glucose + H2O (R06513, EC 4.2.1.46). Catalysed by dTDP-glucose 4,6-dehydratase: AWU67_01905.
Step 3: dTDP-4-oxo-6-deoxy-D-glucose <=> dTDP-4-dehydro-beta-L-rhamnose (R06514, EC 5.1.3.13). Catalysed by dTDP-4-dehydrorhamnose 3,5-epimerase: AWU67_01915.
Step 4: dTDP-4-dehydro-beta-L-rhamnose <=> dTDP-L-rhamnose. dTDP-L-rhamnose + NADP+ <=> dTDP-4-dehydro-beta-L-rhamnose + NADPH + H+ (R02777, EC 1.1.1.133). Catalysed by dTDP-4-dehydrorhamnose reductase: AWU67_01910.

## Reaction sequence 12
Step 1: Dimethylallyl diphosphate + Isopentenyl diphosphate <=> Geranyl diphosphate. Dimethylallyl diphosphate + Isopentenyl diphosphate <=> Diphosphate + Geranyl diphosphate (R01658, EC 2.5.1.1). Catalysed by geranylgeranyl diphosphate synthase, type I: AWU67_07425; geranylgeranyl diphosphate synthase, type II: AWU67_14910.
Step 2: Geranyl diphosphate + Isopentenyl diphosphate <=> trans,trans-Farnesyl diphosphate. Geranyl diphosphate + Isopentenyl diphosphate <=> Diphosphate + trans,trans-Farnesyl diphosphate (R02003, EC 2.5.1.10). Catalysed by geranylgeranyl diphosphate synthase, type I: AWU67_07425; geranylgeranyl diphosphate synthase, type II: AWU67_14910.
Step 3: trans,trans-Farnesyl diphosphate + Isopentenyl diphosphate <=> Geranylgeranyl diphosphate. trans,trans-Farnesyl diphosphate + Isopentenyl diphosphate <=> Diphosphate + Geranylgeranyl diphosphate (R02061, EC 2.5.1.29). Catalysed by geranylgeranyl diphosphate synthase, type I: AWU67_07425; geranylgeranyl diphosphate synthase, type II: AWU67_14910.

## Reaction sequence 13
Step 1: L-Serine <=> O-Acetyl-L-serine. L-Serine + Acetyl-CoA <=> O-Acetyl-L-serine + CoA (R00586, EC 2.3.1.30). Catalysed by serine O-acetyltransferase: AWU67_02710.
Step 2: O-Acetyl-L-serine + Hydrogen sulfide <=> L-Cysteine. O-Acetyl-L-serine + Hydrogen sulfide <=> L-Cysteine + Acetate (R00897, EC 2.5.1.47). Catalysed by cysteine synthase: AWU67_02715.

## Reaction sequence 14 (genes listed for only part of it)
Step 1: L-Glutamate <=> L-Glutamyl-tRNA(Glu). tRNA(Glu) + L-Glutamate + ATP <=> L-Glutamyl-tRNA(Glu) + Diphosphate + AMP (R05578, EC 6.1.1.17). Catalysed by glutamyl-tRNA synthetase: AWU67_03890.
Step 2: L-Glutamyl-tRNA(Glu) <=> (S)-4-Amino-5-oxopentanoate. Reaction R04109. No gene is listed for this step.
Step 3: (S)-4-Amino-5-oxopentanoate <=> 5-Aminolevulinate. 5-Aminolevulinate <=> (S)-4-Amino-5-oxopentanoate (R02272, EC 5.4.3.8). Catalysed by glutamate-1-semialdehyde 2,1-aminomutase: AWU67_14945.
Step 4: 5-Aminolevulinate <=> Porphobilinogen. 2 5-Aminolevulinate <=> Porphobilinogen + 2 H2O (R00036, EC 4.2.1.24). Catalysed by porphobilinogen synthase: AWU67_14940.
Step 5: Porphobilinogen <=> Hydroxymethylbilane. 4 Porphobilinogen + H2O <=> Hydroxymethylbilane + 4 Ammonia (R00084, EC 2.5.1.61). Catalysed by hydroxymethylbilane synthase: AWU67_14890.
Step 6: Hydroxymethylbilane <=> Uroporphyrinogen III. Hydroxymethylbilane <=> Uroporphyrinogen III + H2O (R03165, EC 4.2.1.75). Catalysed by uroporphyrinogen-III synthase: AWU67_14895.
Step 7: Uroporphyrinogen III <=> Coproporphyrinogen III. Uroporphyrinogen III <=> Coproporphyrinogen III + 4 CO2 (R03197, EC 4.1.1.37). Catalysed by uroporphyrinogen decarboxylase: AWU67_14855.
Step 8: Coproporphyrinogen III <=> Protoporphyrinogen IX. Reaction R03220 or R06895. No gene is listed for this step.
Step 9: Protoporphyrinogen IX <=> Protoporphyrin. Protoporphyrinogen IX + 3 Oxygen <=> Protoporphyrin + 3 Hydrogen peroxide (R03222, EC 1.3.3.4). Catalysed by protoporphyrinogen/coproporphyrinogen III oxidase: AWU67_14860.
Step 10: Protoporphyrin <=> Heme. Protoporphyrin + Fe2+ <=> Heme + 2 H+ (R00310, EC 4.98.1.1). Catalysed by protoporphyrin/coproporphyrin ferrochelatase: AWU67_03845, AWU67_14885.

## Reaction sequence 15 (genes listed for only part of it)
Step 1: L-Aspartate <=> 4-Phospho-L-aspartate. Reaction R00480 (AWU67_11710), as in step 1 of reaction sequence 6.
Step 2: 4-Phospho-L-aspartate <=> L-Aspartate 4-semialdehyde. Reaction R02291 (AWU67_11705), as in step 2 of reaction sequence 6.
Step 3: L-Aspartate 4-semialdehyde <=> (2S,4S)-4-Hydroxy-2,3,4,5-tetrahydrodipicolinate. L-Aspartate 4-semialdehyde + Pyruvate <=> (2S,4S)-4-Hydroxy-2,3,4,5-tetrahydrodipicolinate + H2O (R10147, EC 4.3.3.7). Catalysed by 4-hydroxy-tetrahydrodipicolinate synthase: AWU67_08890.
Step 4: (2S,4S)-4-Hydroxy-2,3,4,5-tetrahydrodipicolinate <=> 2,3,4,5-Tetrahydrodipicolinate. 2,3,4,5-Tetrahydrodipicolinate + NAD+ + H2O <=> (2S,4S)-4-Hydroxy-2,3,4,5-tetrahydrodipicolinate + NADH + H+ (R04198, EC 1.17.1.8). Catalysed by 4-hydroxy-tetrahydrodipicolinate reductase: AWU67_08935. Alternatively: 2,3,4,5-Tetrahydrodipicolinate + NADP+ + H2O <=> (2S,4S)-4-Hydroxy-2,3,4,5-tetrahydrodipicolinate + NADPH + H+ (R04199, EC 1.17.1.8). Catalysed by 4-hydroxy-tetrahydrodipicolinate reductase: AWU67_08935.
Step 5: 2,3,4,5-Tetrahydrodipicolinate <=> LL-2,6-Diaminoheptanedioate. Reaction R07613. No gene is listed for this step.
Step 6: LL-2,6-Diaminoheptanedioate <=> meso-2,6-Diaminoheptanedioate (R02735, EC 5.1.1.7). Catalysed by diaminopimelate epimerase: AWU67_08815.
Step 7: meso-2,6-Diaminoheptanedioate <=> L-Lysine. meso-2,6-Diaminoheptanedioate <=> L-Lysine + CO2 (R00451, EC 4.1.1.20). Catalysed by diaminopimelate decarboxylase: AWU67_02675.

## Reaction sequence 16 (genes listed for only part of it)
Step 1: Chorismate <=> Isochorismate (R01717, EC 5.4.4.2). Catalysed by menaquinone-specific isochorismate synthase: AWU67_13285.
Step 2: Isochorismate <=> 2-Succinyl-5-enolpyruvyl-6-hydroxy-3-cyclohexene-1-carboxylate. Isochorismate + 2-Oxoglutarate <=> 2-Succinyl-5-enolpyruvyl-6-hydroxy-3-cyclohexene-1-carboxylate + CO2 (R08165, EC 2.2.1.9). Catalysed by 2-succinyl-5-enolpyruvyl-6-hydroxy-3-cyclohexene-1-carboxylate synthase: AWU67_13295.
Step 3: 2-Succinyl-5-enolpyruvyl-6-hydroxy-3-cyclohexene-1-carboxylate <=> (1R,6R)-6-Hydroxy-2-succinylcyclohexa-2,4-diene-1-carboxylate. Reaction R08166. No gene is listed for this step.
Step 4: (1R,6R)-6-Hydroxy-2-succinylcyclohexa-2,4-diene-1-carboxylate <=> 2-Succinylbenzoate. 2-Succinylbenzoate + H2O <=> (1R,6R)-6-Hydroxy-2-succinylcyclohexa-2,4-diene-1-carboxylate (R04031, EC 4.2.1.113). Catalysed by o-succinylbenzoate synthase: AWU67_08225, AWU67_10730, AWU67_13325.
Step 5: 2-Succinylbenzoate <=> 2-Succinylbenzoyl-CoA. ATP + 2-Succinylbenzoate + CoA <=> AMP + Diphosphate + 2-Succinylbenzoyl-CoA (R04030, EC 6.2.1.26). Catalysed by o-succinylbenzoate---CoA ligase: AWU67_13315.
Step 6: 2-Succinylbenzoyl-CoA <=> 1,4-Dihydroxy-2-naphthoyl-CoA. 2-Succinylbenzoyl-CoA <=> 1,4-Dihydroxy-2-naphthoyl-CoA + H2O (R07263, EC 4.1.3.36). Catalysed by naphthoate synthase: AWU67_13320.
Step 7: 1,4-Dihydroxy-2-naphthoyl-CoA <=> 1,4-Dihydroxy-2-naphthoate. Reaction R07262. No gene is listed for this step.
Step 8: 1,4-Dihydroxy-2-naphthoate + all-trans-Polyprenyl diphosphate <=> Demethylmenaquinol. all-trans-Polyprenyl diphosphate + 1,4-Dihydroxy-2-naphthoate <=> Demethylmenaquinol + Diphosphate + CO2 (R10757, EC 2.5.1.74). Catalysed by 1,4-dihydroxy-2-naphthoate polyprenyltransferase: AWU67_13310.
Step 9: Demethylmenaquinol <=> Menaquinol. Reaction R09736. No gene is listed for this step.

## Reaction sequence 17
Step 1: Chorismate <=> Prephenate (R01715, EC 5.4.99.5). Catalysed by chorismate mutase: AWU67_16265.
Step 2: Prephenate <=> Phenylpyruvate. Prephenate <=> Phenylpyruvate + H2O + CO2 (R01373, EC 4.2.1.51). Catalysed by prephenate dehydratase: AWU67_13745.
Step 3: Phenylpyruvate <=> L-Phenylalanine. L-Phenylalanine + 2-Oxoglutarate <=> Phenylpyruvate + L-Glutamate (R00694, EC 2.6.1.1, 2.6.1.9). Catalysed by aspartate aminotransferase: AWU67_13010; histidinol-phosphate aminotransferase: AWU67_08780, AWU67_14300, AWU67_15805.

## Further reactions
* 3-Oxo-OPC8-CoA <=> OPC6-CoA. OPC6-CoA + Acetyl-CoA <=> CoA + 3-Oxo-OPC8-CoA (R07891, EC 2.3.1.16). Catalysed by acetyl-CoA acyltransferase: AWU67_04970.
* 3-Oxo-OPC6-CoA <=> OPC4-CoA. OPC4-CoA + Acetyl-CoA <=> CoA + 3-Oxo-OPC6-CoA (R07895, EC 2.3.1.16). Catalysed by acetyl-CoA acyltransferase: AWU67_04970.
* 3-Oxo-OPC4-CoA <=> (+)-7-Isojasmonic acid CoA. (+)-7-Isojasmonic acid CoA + Acetyl-CoA <=> CoA + 3-Oxo-OPC4-CoA (R07899, EC 2.3.1.16). Catalysed by acetyl-CoA acyltransferase: AWU67_04970.
* Geranylgeranyl diphosphate <=> Prephytoene diphosphate. 2 Geranylgeranyl diphosphate <=> Diphosphate + Prephytoene diphosphate (R02065, EC 2.5.1.32). Catalysed by 15-cis-phytoene synthase: AWU67_14915.
* Prephytoene diphosphate <=> 15-cis-Phytoene. Prephytoene diphosphate <=> Diphosphate + 15-cis-Phytoene (R04218, EC 2.5.1.32). Catalysed by 15-cis-phytoene synthase: AWU67_14915.
* Acetyl-CoA <=> Acetoacetyl-CoA. 2 Acetyl-CoA <=> CoA + Acetoacetyl-CoA (R00238, EC 2.3.1.16, 2.3.1.9). Catalysed by acetyl-CoA C-acetyltransferase: AWU67_03450, AWU67_09155, AWU67_13670; acetyl-CoA acyltransferase: AWU67_04970.
* 5-Methylphenazine-1-carboxylate <=> Pyocyanine. 5-Methylphenazine-1-carboxylate + NADH + Oxygen <=> Pyocyanine + NAD+ + CO2 + H2O (R11346, EC 1.14.13.218). Catalysed by 5-methylphenazine-1-carboxylate 1-monooxygenase: AWU67_12410, AWU67_14070.
* 2-Phosphoglycolate <=> Glycolate. 2-Phosphoglycolate + H2O <=> Glycolate + Orthophosphate (R01334, EC 3.1.3.18). Catalysed by phosphoglycolate phosphatase: AWU67_14715.
* Glycolate + Oxygen <=> Glyoxylate + Hydrogen peroxide (R00475, EC 1.1.3.15). Catalysed by glycolate dehydrogenase FAD-linked subunit: AWU67_13140.
* Hydrogen peroxide <=> Oxygen. 2 Hydrogen peroxide <=> Oxygen + 2 H2O (R00009, EC 1.11.1.6). Catalysed by catalase: AWU67_16340.
* Glyoxylate + L-Glutamate <=> 2-Oxoglutarate + Glycine. Glycine + 2-Oxoglutarate <=> Glyoxylate + L-Glutamate (R00372, EC 2.6.1.-). Catalysed by 2-aminoadipate transaminase: AWU67_14480.
* Glycine <=> L-Serine. 5,10-Methylenetetrahydrofolate + Glycine + H2O <=> Tetrahydrofolate + L-Serine (R00945, EC 2.1.2.1). Catalysed by glycine hydroxymethyltransferase: AWU67_01585.
* Glycine <=> Ammonia. Glycine + Tetrahydrofolate + NAD+ <=> 5,10-Methylenetetrahydrofolate + Ammonia + CO2 + NADH + H+ (R01221, EC 1.4.1.27). Catalysed by glycine cleavage system P protein (glycine dehydrogenase): AWU67_09285; dihydrolipoyl dehydrogenase: AWU67_06455; glycine cleavage system T protein (aminomethyltransferase): AWU67_09295; glycine cleavage system H protein: AWU67_09290.
* D-Fructose 6-phosphate <=> D-Mannose 6-phosphate. D-Mannose 6-phosphate <=> D-Fructose 6-phosphate (R00772, EC 5.3.1.8). Catalysed by mannose-6-phosphate isomerase: AWU67_02105.
* D-Mannose 6-phosphate <=> D-Mannose 1-phosphate (R01818, EC 5.4.2.8). Catalysed by phosphomannomutase: AWU67_01805.
* D-Mannose 1-phosphate <=> GDP-mannose. GTP + D-Mannose 1-phosphate <=> Diphosphate + GDP-mannose (R00885, EC 2.7.7.13). Catalysed by mannose-1-phosphate guanylyltransferase: AWU67_01740.
* L-Galactose <=> L-Galactono-1,4-lactone. L-Galactose + NAD+ <=> L-Galactono-1,4-lactone + NADH + H+ (R07675, EC 1.1.1.122). Catalysed by D-threo-aldose 1-dehydrogenase: AWU67_13950.
* Isopenicillin N <=> Penicillin N (R04147, EC 5.1.1.17). Catalysed by isopenicillin-N epimerase: AWU67_11780.
* Anthraniloyl-CoA <=> 2-Methylquinolin-4-ol. Anthraniloyl-CoA + 2 Malonyl-CoA <=> 2-Methylquinolin-4-ol + 3 CO2 + 3 CoA (R12049, EC 2.3.1.-). Catalysed by acyl carrier protein: AWU67_06630.
* Indoleglycerol phosphate <=> Indole. Indoleglycerol phosphate <=> Indole + D-Glyceraldehyde 3-phosphate (R02340, EC 4.2.1.20). Catalysed by tryptophan synthase alpha chain: AWU67_05360.
* L-Methionine <=> S-Adenosyl-L-methionine. Orthophosphate + Diphosphate + S-Adenosyl-L-methionine <=> ATP + L-Methionine + H2O (R00177, EC 2.5.1.6). Catalysed by S-adenosylmethionine synthetase: AWU67_05290.
* D-Glucose 1-phosphate <=> ADP-glucose. ATP + D-Glucose 1-phosphate <=> Diphosphate + ADP-glucose (R00948, EC 2.7.7.27). Catalysed by glucose-1-phosphate adenylyltransferase: AWU67_05920.
* Amylose <=> Starch (R02110, EC 2.4.1.18). Catalysed by 1,4-alpha-glucan branching enzyme: AWU67_04330.
* Chorismate <=> Anthranilate. Chorismate + Ammonia <=> Anthranilate + Pyruvate + H2O (R00985, EC 4.1.3.27). Catalysed by anthranilate synthase component I: AWU67_05335.
* Chorismate <=> Anthranilate. Chorismate + L-Glutamine <=> Anthranilate + Pyruvate + L-Glutamate (R00986, EC 4.1.3.27). Catalysed by anthranilate synthase component I: AWU67_05335.
* Anthranilate <=> N-(5-Phospho-D-ribosyl)anthranilate. N-(5-Phospho-D-ribosyl)anthranilate + Diphosphate <=> Anthranilate + 5-Phospho-alpha-D-ribose 1-diphosphate (R01073, EC 2.4.2.18). Catalysed by anthranilate phosphoribosyltransferase: AWU67_06325.
* N-(5-Phospho-D-ribosyl)anthranilate <=> 1-(2-Carboxyphenylamino)-1-deoxy-D-ribulose 5-phosphate (R03509, EC 5.3.1.24). Catalysed by phosphoribosylanthranilate isomerase: AWU67_15310; phosphoribosyl isomerase A: AWU67_08765.
* 1-(2-Carboxyphenylamino)-1-deoxy-D-ribulose 5-phosphate <=> Indoleglycerol phosphate. 1-(2-Carboxyphenylamino)-1-deoxy-D-ribulose 5-phosphate <=> Indoleglycerol phosphate + CO2 + H2O (R03508, EC 4.1.1.48). Catalysed by indole-3-glycerol phosphate synthase: AWU67_05350.
* Indoleglycerol phosphate <=> L-Tryptophan. L-Serine + Indoleglycerol phosphate <=> L-Tryptophan + D-Glyceraldehyde 3-phosphate + H2O (R02722, EC 4.2.1.20). Catalysed by tryptophan synthase alpha chain: AWU67_05360.
* L-Arogenate <=> L-Phenylalanine. L-Arogenate <=> L-Phenylalanine + H2O + CO2 (R00691, EC 4.2.1.51). Catalysed by prephenate dehydratase: AWU67_13745.
* trans,trans-Farnesyl diphosphate <=> di-trans,poly-cis-Undecaprenyl diphosphate. trans,trans-Farnesyl diphosphate + 8 Isopentenyl diphosphate <=> di-trans,poly-cis-Undecaprenyl diphosphate + 8 Diphosphate (R06447, EC 2.5.1.31). Catalysed by undecaprenyl diphosphate synthase: AWU67_07030.
* Acyl-carrier protein + Malonyl-CoA <=> Malonyl-[acyl-carrier protein]. Malonyl-CoA + Acyl-carrier protein <=> CoA + Malonyl-[acyl-carrier protein] (R01626, EC 2.3.1.39). Catalysed by [acyl-carrier-protein] S-malonyltransferase: AWU67_06620.
* Acetyl-CoA <=> Malonyl-CoA. ATP + Acetyl-CoA + HCO3- <=> ADP + Orthophosphate + Malonyl-CoA (R00742, EC 6.4.1.2). Catalysed by acetyl-CoA/propionyl-CoA/long-chain acyl-CoA carboxylase, biotin carboxylase, biotin carboxyl carrier protein: AWU67_01830.
* Acetaldehyde <=> Acetate. Acetaldehyde + NAD+ + H2O <=> Acetate + NADH + H+ (R00710, EC 1.2.1.3). Catalysed by aldehyde dehydrogenase (NAD+): AWU67_03690.
* Acetate <=> Acetyl-CoA. ATP + Acetate + CoA <=> AMP + Diphosphate + Acetyl-CoA (R00235, EC 6.2.1.1). Catalysed by acetyl-CoA synthetase: AWU67_13545.
* Propanoyl-CoA + Acetyl-CoA <=> 2-Methylacetoacetyl-CoA. Propanoyl-CoA + Acetyl-CoA <=> CoA + 2-Methylacetoacetyl-CoA (R00927, EC 2.3.1.16). Catalysed by acetyl-CoA acyltransferase: AWU67_04970.
* cis-beta-D-Glucosyl-2-hydroxycinnamate <=> cis-2-Hydroxycinnamate. cis-beta-D-Glucosyl-2-hydroxycinnamate + H2O <=> cis-2-Hydroxycinnamate + D-Glucose (R04998, EC 3.2.1.21). Catalysed by beta-glucosidase: AWU67_00240, AWU67_06590, AWU67_06785, AWU67_08005, AWU67_14405, AWU67_15345; beta-glucosidase: AWU67_00645, AWU67_02560, AWU67_13795, AWU67_16510.

Name of this pathway: Biosynthesis of secondary metabolites - Microterricola viridarii
KEGG pathway mvd01110
Class: Pathway map
